One subsystem of AGORA2 Staphylococcus aureus M1198, a genome-scale metabolic model of Staphylococcus aureus M1198, version 2.01: 22 reactions and 23 genes.

1. aspartate kinase, irreversible
   L-aspartate + ATP → 4-Phospho-L-aspartate + ADP  (cytosol)
   Genes: 1158474.3.419.peg or 1158474.3.484.peg

2. aspartate-semialdehyde dehydrogenase, EC 1.2.1.11
   L-Aspartate 4-semialdehyde + NADP+ + phosphate ⇌ 4-Phospho-L-aspartate + H+ + NADPH  (cytosol)
   Genes: 1158474.3.485_2.peg

3. choline dehydrogenase, EC 1.1.1.-, 1.1.1.1
   Choline + NAD+ → betaine aldehyde + H+ + NADH  (cytosol)
   Genes: U73_RS12775

4. betaine-aldehyde dehydrogenase, EC 1.2.1.8
   betaine aldehyde + H2O + NAD+ → glycine betaine + 2 H+ + NADH  (cytosol)
   Genes: U73_RS12780

5. betaine-aldehyde dehydrogenase, EC 1.2.1.8
   betaine aldehyde + H2O + NADP+ → glycine betaine + 2 H+ + NADPH  (cytosol)
   Genes: U73_RS12780

6. glycerate dehydrogenase, EC 1.1.1.29
   H+ + 3-hydroxypyruvate + NADH ⇌ D-glycerate + NAD+  (cytosol)
   Genes: U73_RS04170 or U73_RS11255

7. Glycerate dehydrogenase (NADP), EC 1.1.1.79, 1.1.1.81
   H+ + 3-hydroxypyruvate + NADPH ⇌ D-glycerate + NADP+  (cytosol)
   Genes: U73_RS11255 or U73_RS04170

8. homoserine dehydrogenase (NADH), EC 1.1.1.3
   L-homoserine + NAD+ ⇌ L-Aspartate 4-semialdehyde + H+ + NADH  (cytosol)
   Genes: 1158474.3.420.peg

9. homoserine dehydrogenase (NADPH), EC 1.1.1.3
   L-homoserine + NADP+ ⇌ L-Aspartate 4-semialdehyde + H+ + NADPH  (cytosol)
   Genes: 1158474.3.420.peg

10. homoserine kinase, EC 2.7.1.39
   ATP + L-homoserine → ADP + H+ + O-phosphonato-L-homoserine(2-)  (cytosol)
   Genes: 1158474.3.422_6.peg

11. Threonine Synthase, EC 4.2.3.1
   H2O + O-phosphonato-L-homoserine(2-) → phosphate + L-threonine  (cytosol)
   Genes: 1158474.3.421.peg

12. Threonine aldolase
   L-threonine → Acetaldehyde + Glycine  (cytosol)
   Genes: 1158474.3.408.peg

13. glycine-cleavage complex, EC 1.4.4.2
   Glycine + H+ + Lipoylprotein → S-Aminomethyldihydrolipoylprotein + CO2  (cytosol)
   Genes: U73_RS07145 or U73_RS07150

14. glycine cleavage complex, EC 2.1.2.10
   S-Aminomethyldihydrolipoylprotein + 5,6,7,8-Tetrahydrofolate → Dihydrolipolprotein + 5,10-Methylenetetrahydrofolate + Ammonium  (cytosol)
   Genes: U73_RS17160 and U73_RS07155

15. glycine-cleavage complex, EC 1.8.1.4
   Dihydrolipolprotein + NAD+ → H+ + Lipoylprotein + NADH  (cytosol)
   Genes: (U73_RS17160 and unknown gene) or (U73_RS07145 and U73_RS07150 and U73_RS17160)

16. Glycine Hydroxymethyltransferase, Reversible, EC 2.1.2.1
   L-serine + 5,6,7,8-Tetrahydrofolate ⇌ Glycine + H2O + 5,10-Methylenetetrahydrofolate  (cytosol)
   Genes: 1158474.3.1239.peg

17. glycine C-acetyltransferase irreversible
   Acetyl-CoA + Glycine → L-2-amino-3-oxobutanoic acid + CoA  (cytosol)
   Genes: 1158474.3.2348_4.peg

18. L-threonine dehydrogenase, EC 1.1.1.103
   NAD+ + L-threonine → L-2-amino-3-oxobutanoic acid + H+ + NADH  (cytosol)
   Genes: 1158474.3.2351.peg

19. L-Threonine Deaminase, EC 4.3.1.19
   L-threonine → 2-Oxobutanoate + Ammonium  (cytosol)
   Genes: 1158474.3.1187_3.peg or 1158474.3.528_2.peg

20. 3-Phospho-D-glycerateNAD+ 2-oxidoreductase, EC 1.1.1.95
   3-Phospho-D-glycerate + NAD+ ⇌ 3-phosphonatooxypyruvate(3-) + H+ + NADH  (cytosol)
   Genes: U73_RS08055

21. Phosphoserine Transaminase, EC 2.6.1.52
   3-phosphonatooxypyruvate(3-) + L-glutamate → 2-Oxoglutarate + O-Phospho-L-serine  (cytosol)
   Genes: 1158474.3.812_3.peg

22. Phosphoserine Phosphatase (L-Serine), EC 3.1.3.3
   H2O + O-Phospho-L-serine → phosphate + L-serine  (cytosol)
   Genes: 1158474.3.814_4.peg

Subsystem: Glycine, serine, alanine, and threonine metabolism